Ubiquinone Biosynthesis in an organism or community that the file does not name
Subsystem of BiGG (Jingyi-Cai/OptME), a genome-scale metabolic model of an organism or community that the file does not name. It holds 16 reactions.
The model file names no subsystems; reactions are grouped by the subsystem or pathway that their identifiers have in BiGG, VMH, KEGG or MetaCyc, so a group may be only a fragment of its pathway.

1. URFGTT, EC 2.1.1.163, 2.1.1.201
   2-Octaprenyl-6-methoxy-1,4-benzoquinone + S-Adenosyl-L-methionine → 2-Octaprenyl-3-methyl-6-methoxy-1,4-benzoquinone + S-Adenosyl-L-homocysteine + H+  (cytosol)

2. S-adenosylmethione:2-demthylmenaquinone methyltransferase (menaquinone 8)
   2-Demethylmenaquinone 8 + S-Adenosyl-L-methionine + H+ → S-Adenosyl-L-homocysteine + Menaquinol 8  (cytosol)

3. 3  4 hydroxyphenyl  lactate formation, EC 1.1.1.222, 1.1.1.237
   3-(4-Hydroxyphenyl)pyruvate + H+ + NADH → 3 4 Hydroxyphenyl lactate + NAD+  (mitochondrion)

4. 4 hydroxycinnamate formation, EC 4.2.1.-
   3 4 Hydroxyphenyl lactate → Trans 4 Hydroxycinnamate + H2O  (mitochondrion)

5. P coumaroyl CoA formation, EC 6.2.1.12
   Trans 4 Hydroxycinnamate + ATP + CoA → AMP + P coumaroyl CoA + Diphosphate  (mitochondrion)

6. 4 hydroxybenzoyl CoA formation
   CoA + P coumaroyl CoA + H2O + NAD+ → 4 hydroxybenoyl CoA + Acetyl-CoA + H+ + NADH  (mitochondrion)

7. 4 hydroxybenzoate formation, EC 3.1.2.23
   4 hydroxybenoyl CoA + H2O → 4-Hydroxybenzoate + CoA + H+  (mitochondrion)

8. Hydroxybenzoate Decaprenyltransferase, EC 2.5.1.39
   4-Hydroxybenzoate + All trans Decaprenyl diphosphate → 3-Decaprenyl-4-hydroxybenzoate + Diphosphate  (mitochondrion)

9. Hydroxylation of 3-Decaprenyl-4-hydroxybenzoate (NADPH)
   3-Decaprenyl-4-hydroxybenzoate + H+ + NADPH + O2 → 3-Decaprenyl-4,5-dihdydroxybenzoate + H2O + NADP+  (mitochondrion)

10. Dihydroxydecaprenylbenzoate methyltransferase
   3-Decaprenyl-4,5-dihdydroxybenzoate + S-Adenosyl-L-methionine → 3-Decaprenyl-4-hydroxy-5-methoxybenzoate + S-Adenosyl-L-homocysteine + H+  (mitochondrion)

11. 3-Decaprenyl-4-hydroxy-5-methoxybenzoate  decarboxylation, EC 4.1.1
   3-Decaprenyl-4-hydroxy-5-methoxybenzoate + H+ → 2-Decaprenyl-6-methoxyphenol + CO2  (mitochondrion)

12. Ubiquinone biosynthesis monooxgenase COQ6
   2-Decaprenyl-6-methoxyphenol + O2 → 2-Decaprenyl-6-methoxy-1,4-benzoquinone + H2O  (mitochondrion)

13. Ubiquinone biosynthesis methyltransferase COQ5
   2-Decaprenyl-6-methoxy-1,4-benzoquinone + S-Adenosyl-L-methionine → 2-Decaprenyl-3-methyl-6-methoxy-1,4-benzoquinone + S-Adenosyl-L-homocysteine + H+  (mitochondrion)

14. Ubiquinone biosynthesis COQ7
   2-Decaprenyl-3-methyl-6-methoxy-1,4-benzoquinone + H+ + NADPH + O2 → 2-Decaprenyl-3-methyl-5-hydroxy-6-methoxy-1,4-benzoquinone + H2O + NADP+  (mitochondrion)

15. Methyltransferase COQ3
   2-Decaprenyl-3-methyl-5-hydroxy-6-methoxy-1,4-benzoquinone + S-Adenosyl-L-methionine → S-Adenosyl-L-homocysteine + H+ + Ubiquinone-10  (mitochondrion)

16. Hydroxylation of 3-Decaprenyl-4-hydroxybenzoate (NADH)
   3-Decaprenyl-4-hydroxybenzoate + H+ + NADH + O2 → 3-Decaprenyl-4,5-dihdydroxybenzoate + H2O + NAD+  (mitochondrion)